Exchange and demand reactions in Escherichia coli (genome 562.63041)
Subsystem of BiGGr 562_63041, a genome-scale metabolic model of Escherichia coli (genome 562.63041). It holds 337 reactions.

Boundary reactions, extracellular space, both ways: hydrogenphosphate; carbon dioxide; iron(3+); hydron; manganese(2+); iron(2+); D-glucopyranose; zinc(2+); magnesium(2+); cob(I)alamin(1-); calcium(2+); nickel(2+); copper(2+); selenate; cobalt(2+); water; molybdate; sulfate; ammonium; potassium(1+); sodium(1+); chloride; dioxygen; tungstate; selenite(2-).
Boundary reactions, extracellular space, leaves the system: L-methionine; L-methionine (S)-S-oxide; N-acetyl-D-glucosamine; cellobiose; (R)-carnitine; hypoxanthine; L-isoleucine zwitterion; choline; (S)-lactate; L-leucine zwitterion; D-gluconate; nitrate; L-ornithinium(1+); L-glutamine; L-proline; glycerol; D-mannopyranose; adenine; gamma-aminobutyric acid; acetate; 2-oxoglutarate(2-); L-alanine; L-argininium(1+); L-aspartate(1-); pyruvate; succinate(2-); thymidine; D-ribofuranose; L-tyrosine; cytidine; 2'-deoxycytidine; fumarate(2-); D-glucitol; L-glutamate(1-); guanine; biotinate; 1,4-butanediammonium; spermidine(3+); thymine; xanthosine; 1-(5-hydroxy-2-oxo-2,3-dihydroimidazol-4-yl)urea; uracil; L-valine zwitterion; 7H-xanthine; 2'-deoxyguanosine; aldehydo-L-arabinose; beta-D-fructofuranose; alpha-D-galactose; D-xylopyranose; 2'-deoxyuridine; formate; glycine; dihydrogen; L-lysinium(1+); L-serine; thiamine(1+); L-tryptophan zwitterion; 2'-deoxyinosine; FMN; glutathione disulfide(2-); trimethylamine N-oxide; acetaldehyde; melibiose; sucrose; alpha,alpha-trehalose; palmitoleate; (R)-lactate; myristoleate; hydrogen sulfide; glutathionate(1-); meso-2,6-diaminopimelic acid dizwitterion; N-acetyl-beta-neuraminate; adenosine 5'-monophosphate(2-); dihydroxyacetone; alpha-L-fucose; D-Methionine; L-tartrate(2-); taurine; Maltopentaose; D-glyceraldehyde; D-glucopyranuronate; NMN(-); carbamimidic acid; beta-D-fructofuranose 6-phosphate(2-); L-rhamnopyranose; tetradecanoate; glycolate; D-glucopyranose 6-phosphate(2-); 2-dehydro-3-deoxy-D-gluconate; S-methyl-L-methionine; galactarate(2-); L-idonate; 3H-indole; trans-3-coumarate; acetoacetate; N-acetyl-D-mannosamine; aldehydo-D-galacturonate; adenosine; inosine; sn-glycerol 3-phosphate(2-); butyrate; lactose; octadecanoate; nicotinate; 2'-deoxyadenosine; D-serine; alpha-D-glucosamine 6-phosphate(1-); cadaverine(2+); oleate; cyanate; D-galactonate; glycine betaine; sulfite; L-ascorbic acid; beta-alanine; agmatinium(2+); myo-inositol hexakisphosphate(12-); hydrogenphosphite; hexanoate; L-lyxopyranose; N-Acetylmuramate; decanoate; aldehydo-D-allose; octanoate; 4-(trimethylammonio)butanoate; L-xylulose; GDP(3-); GTP(4-); trimethylammonium; D-fructofuranuronate; Maltotriose; cobinamide; Aerobactin; Coprogen; methane; cobamamide; propionate; nitric oxide; Flavin adenine dinucleotide oxidized; methanol; Fe(III)dicitrate; Fe(III)hydroxamate; Ferrichrome; Fe-enterobactin; Generic ferrioxamine-Fe-III; 3'-AMP(2-); guanosine 3'-monophosphate(2-); 3'-UMP(2-); D-glycerate; (enterobacterial common antigen)x4 core oligosaccharide lipid A.
Boundary reactions, extracellular space, leaves the system: (R)-malate(2-); mercury(2+); ferroheme b(2-); methanesulfonate; 2',3'-cyclic AMP(1-); 2',3'-cyclic GMP(1-); 2',3'-cyclic UMP(1-); sulfonatoacetate; butane-1-sulfonate; ethanesulfonate; tyraminium; IMP(2-); Fe(III)hydoxamate, unloaded; 2,3-diaminopropionate; cadmium(2+); enterobactin; Ferrichrome minus Fe(III); L-cysteinylglycine zwitterion; N,N'-diacetylchitobiose; guanosine 5'-monophosphate(2-); hydrogen peroxide; uridine 5'-monophosphate(2-); pyridoxaminium(1+); fructosyllysine(1+); Phosphoethanolamine KDO(2)-lipid (A); Hepta-acylated core oligosaccharide lipid A (E. coli); ethanolaminium(1+); hexadecanoate; D-glucarate(2-); D-alanine; D-mannitol; maltose; (R)-pantothenate; L-asparagine; citrate(3-); (S)-malate(2-); nitrite; 2-ammonio-2-deoxy-D-glucopyranose; myo-inositol; L-phenylalanine zwitterion; L-threonine zwitterion; uridine; dodecanoate; D-ribofuranose 5-phosphate(2-); glycerol 2-phosphate(2-); Hepta-acylated KDO(2)-lipid (A); cytidine 5'-monophosphate(2-); Maltohexaose; cytosine; ethanol; glycerophosphatidylethanolamine; phenylacetaldehyde; L-histidine zwitterion; dimethyl sulfoxide; (S)-propane-1,2-diol; 3-phenylpropionate; N-acetyl-alpha-D-glucosamine 1-phosphate(2-); galactitol; 1-phosphonato-alpha-D-glucuronate(3-); O-phosphonato-L-threonine(2-); formaldehyde; pyridoxine; N-acetyl-alpha-D-galactosamine; sulfur dioxide; dimethyl sulfide; N-acetyl-alpha-D-galactosamine 1-phosphate(2-); hydrogen cyanide; O(4)-phosphonatotyrosine(2-); UDP-N-acetyl-alpha-D-glucosamine(2-); UDP-N-acetyl-alpha-D-galactosamine(2-); UDP-alpha-D-glucose(2-); UDP-alpha-D-galactose(2-); UDP-alpha-D-glucuronate(3-); 1,4-alpha-D-glucan; O-phosphonato-L-serine(2-); 5'-xanthylate(2-); 2'-deoxyadenosine 5'-monophosphate(2-); 2'-deoxyinosine 5'-phosphate(2-); isethionate; arsenite(3-); thiocyanate; Ferric 2,3-dihydroxybenzoylserine; Ferroxamine minus Fe(3); choline alfoscerate; sn-glycero-3-phosphoglycerol(1-); 1-(sn-glycero-3-O-phosphonato)-1D-myo-inositol; sn-glycero-3-phosphoserine(1-); 2-phenylethanaminium; 3,4-dihydroxyphenylacetaldehyde; L-cysteine zwitterion; guanosine; orotate; 2-(alpha-D-mannosyl)-D-glycerate; L-methionine (R)-S-oxide; 2'-deoxyguanosine 5'-monophosphate(2-); (4-hydroxyphenyl)acetaldehyde; 3-(3-hydroxyphenyl)propanoate; alpha-D-mannose 6-phosphate(2-); Thiosulfate; dinitrogen oxide; Maltotetraose; D-alanyl-D-alanine zwitterion; dTMP(2-); (R)-lipoic acid; pyridoxal; D-glucopyranose 1-phosphate(2-); L-prolinylglycine zwitterion; beta-D-galactose; dUMP(2-); (R)-propane-1,2-diol; superoxide; alpha-D-galactose 1-phosphate(2-); 2'-deoxycytosine 5'-monophosphate(2-); 2',3'-cyclic CMP(1-); 3'-CMP(2-); 7H-purine-2,6,8-triol; shikimate; Coprogen unloaded (no Fe(III)); silver(1+); D-cysteine zwitterion; O-acetyl-L-serine; copper(1+); aerobactinate(3-); dopaminium(1+); D-tartrate(2-); L-galactonate; L-homoserine; (S)-carnitine; L-alanine-D-glutamate-meso-2,6-diaminoheptanedioate-D-alanine; 5-dehydro-D-gluconate; L-alanine-D-glutamate-meso-2,6-diaminoheptanedioate; psicosyllysine(1+); N-Acetyl-D-glucosamine(anhydrous)N-Acetylmuramic acid; propanal; L-alanyl-D-glutamate(1-); S-methyl-5-thio-D-ribofuranose; L-alanyl-L-glutamate(1-); tetracycline zwitterion; minocycline zwitterion; hydroquinone O-beta-D-glucopyranoside; D-xylonate; (2R,4S)-2-methyltetrahydrofuran-2,3,3,4-tetrol; doxorubicin; 3-sulfopropanediol(1-); caesium(1+); Fusidic acid; methylphosphonate(1-); chloramphenicol; novobiocin; 2-deoxy-D-glucopyranose.
Boundary reactions, extracellular space, leaves the system: 6-sulfo-alpha-D-quinovose(1-); N-(4-aminobenzoyl)-L-glutamate; rifampicin; 1-O-methyl-Beta-D-glucuronate; (-)-quinic acid; 3-hydroxypropionate.
Boundary reactions, cytosol, leaves the system: S-adenosyl-4-methylthio-2-oxobutanoate; 5-deoxy-D-ribose; oxamate; ammonioacetaldehyde; p-cresol; (2R,4S)-2-methyltetrahydrofuran-2,3,3,4-tetrol.